One subsystem of AGORA2 Acinetobacter baumannii ABNIH15, a genome-scale metabolic model of Acinetobacter baumannii ABNIH15, version 2.01: 5 reactions and 8 genes.

reaction | equation | compartment | EC | gene rule | PMID
Aminobutyraldehyde Dehydrogenase | 4-Aminobutanal + Water + Nicotinamide adenine dinucleotide → 4-Aminobutanoate + 2 proton + Nicotinamide adenine dinucleotide - reduced | cytosol | 1.2.1.-, 1.2.1.19, 1.2.1.3 | ABNIH15_RS25330 or ABNIH15_RS24380 or ABNIH15_RS20430 or ABNIH15_RS21330 or ABNIH15_RS31470 or ABNIH15_RS34930 | -
4-Aminobutyraldehyde:nad[c]+ oxidoreductase | 4-Aminobutanal + Water + Nicotinamide adenine dinucleotide phosphate ⇌ 4-Aminobutanoate + 2 proton + Nicotinamide adenine dinucleotide phosphate - reduced | cytosol | 1.2.1.3 | ABNIH15_RS34930 or ABNIH15_RS25330 or ABNIH15_RS21330 or ABNIH15_RS24380 or ABNIH15_RS20430 or ABNIH15_RS31470 | -
Aspartate 1-Decarboxylase | L-aspartate + proton → beta-alanine + Carbon dioxide | cytosol | 4.1.1.11, 4.1.1.15 | 1094479.3.2293.peg | -
B-alanine-pyruvate aminotransferase | beta-alanine + Pyruvate ⇌ L-alanine + 3-oxopropanoate | cytosol | 2.6.1.18 | ABNIH15_RS30275 | -
Beta-Aminopropion Aldehyde:NAD+ Oxidoreductase | beta-Aminopropion aldehyde + Water + Nicotinamide adenine dinucleotide → beta-alanine + 2 proton + Nicotinamide adenine dinucleotide - reduced | cytosol | - | ABNIH15_RS34930 or ABNIH15_RS31470 or ABNIH15_RS21330 or ABNIH15_RS25330 or ABNIH15_RS24380 or ABNIH15_RS20430 | -

Subsystem: Beta-alanine metabolism